YT_bin_34_pep (JianfengLiu1/Biohydrogen_GEMs_iMeta): Sulfur metabolism
Organism: an organism or community that the file does not name
3 reactions.
The model file names no subsystems; reactions are grouped by the subsystem or pathway that their identifiers have in BiGG, VMH, KEGG or MetaCyc, so a group may be only a fragment of its pathway.

reaction | equation | compartment | EC | gene rule | PMID
Adenosine 5'-phosphosulfate reductase; | Adenosine 5'-phosphosulfate + Reduced thioredoxin → AMP + 2 H+ + Sulfite + Oxidized thioredoxin | cytosol | 1.8.4.10 | - | -
FMNH2 dependent monooxygenase | Reduced FMN + O2 + Taurine → Aminoacetaldehyde + FMN C17H19N4O9P + H2O + H+ + Sulfite | cytosol | - | - | -
PAPSSH | 2 H+ + Adenosine 3',5'-bisphosphate + Sulfate ⇌ H2O + 3'-Phosphoadenylyl sulfate | cytosol | 3.6.2.2 | - | -